Cardiolipin Biosynthesis CL(12:0/13:0/i-15:0/17:0) (SMP0264191)

Organism: Mus musculus
Category: Metabolite Pathway / Metabolic

Summary:
Cardiolipin (CL) is an important component of the inner mitochondrial membrane where it constitutes about 20% of the total lipid composition. It is essential for the optimal function of numerous enzymes that are involved in mitochondrial energy metabolism (Wikipedia). Cardiolipin biosynthesis occurs mainly in the mitochondria, but there also exists an alternative synthesis route for CDP-diacylglycerol that takes place in the endoplasmic reticulum. This second route may supplement this pathway. All membrane-localized enzymes are coloured dark green in the image. First, dihydroxyacetone phosphate (or glycerone phosphate) from glycolysis is used by the cytosolic enzyme glycerol-3-phosphate dehydrogenase [NAD(+)] to synthesize sn-glycerol 3-phosphate. Second, the mitochondrial outer membrane enzyme glycerol-3-phosphate acyltransferase esterifies an acyl-group to the sn-1 position of sn-glycerol 3-phosphate to form 1-acyl-sn-glycerol 3-phosphate (lysophosphatidic acid or LPA). Third, the enzyme 1-acyl-sn-glycerol-3-phosphate acyltransferase converts LPA into phosphatidic acid (PA or 1,2-diacyl-sn-glycerol 3-phosphate) by esterifying an acyl-group to the sn-2 position of the glycerol backbone. PA is then transferred to the inner mitochondrial membrane to continue cardiolipin synthesis. Fourth, magnesium-dependent phosphatidate cytidylyltransferase catalyzes the conversion of PA into CDP-diacylglycerol. Fifth, CDP-diacylglycerol--glycerol-3-phosphate 3-phosphatidyltransferase synthesizes phosphatidylglycerophosphate (PGP). Sixth, phosphatidylglycerophosphatase and protein-tyrosine phosphatase dephosphorylates PGP to form phosphatidylglycerol (PG). Last, cardiolipin synthase catalyzes the synthesis of cardiolipin by transferring a phosphatidyl group from a second CDP-diacylglycerol to PG. It requires a divalent metal cation cofactor.

References:
PMID 3027100, PMID 3755721, PMID 3015943, PMID 1721057, PMID 16682971, PMID 16141072